One subsystem of P1_A7 (Mvgnu/glyclact), a genome-scale metabolic model of an organism or community that the file does not name: 5 reactions and 5 genes.
The model file names no subsystems; reactions are grouped by the subsystem or pathway that their identifiers have in BiGG, VMH, KEGG or MetaCyc, so a group may be only a fragment of its pathway.

1. CD6P
   CTP + D-Fructose 6-phosphate -> CDP + D-Fructose 1,6-bisphosphate + H+  (cytosol)
   Genes: KGOJKEHJ_04379

2. D Fructose 1 phosphate D glyceraldehyde 3 phosphate lyase, EC 4.1.2.13
   D-Fructose 1-phosphate <-> Dihydroxyacetone phosphate + D-Glyceraldehyde  (cytosol)
   Genes: KGOJKEHJ_01265 or KGOJKEHJ_02168 or KGOJKEHJ_04376

3. ID6P
   D-Fructose 6-phosphate + ITP -> D-Fructose 1,6-bisphosphate + H+ + IDP  (cytosol)
   Genes: KGOJKEHJ_04379

4. D sorbitol dehydrogenase  D fructose producing, EC 1.1.1.14, 1.1.1.15
   Nicotinamide adenine dinucleotide + D-Sorbitol -> D-Fructose + H+ + Nicotinamide adenine dinucleotide - reduced  (cytosol)
   Genes: KGOJKEHJ_01378

5. UTP:D-fructose-6-phosphate 1-phosphotransferase EC:2.7.1.11
   D-Fructose 6-phosphate + UTP -> D-Fructose 1,6-bisphosphate + H+ + UDP  (cytosol)
   Genes: KGOJKEHJ_04379

Genes: KGOJKEHJ_04379, KGOJKEHJ_01265, KGOJKEHJ_02168, KGOJKEHJ_04376, KGOJKEHJ_01378

Subsystem: Fructose and mannose metabolism